One subsystem of gapfilled_cpd00264_c0 (C-CoMP-STC/GEM-mit1002), a genome-scale metabolic model of an organism or community that the file does not name: 12 reactions and 10 genes.
The model file names no subsystems; reactions are grouped by the subsystem or pathway that their identifiers have in BiGG, VMH, KEGG or MetaCyc, so a group may be only a fragment of its pathway.

- H2O + N-Succinyl-L-2,6-diaminopimelate ⇌ Succinate + LL-2,6-Diaminopimelate in the cytosol. N-Succinyl-LL-2,6-diaminoheptanedioate amidohydrolase (EC 3.5.1.18), encoded by 1482 or 2663.
- LL-2,6-Diaminopimelate ⇌ meso-2,6-Diaminopimelate in the cytosol. LL-2,6-Diaminoheptanedioate 2-epimerase (EC 5.1.1.7), encoded by 153.
- ATP + meso-2,6-Diaminopimelate + UDP-N-acetylmuramoyl-L-alanyl-D-glutamate → ADP + Phosphate + H+ + UDP-N-acetylmuramoyl-L-alanyl-D-gamma-glutamyl-meso-2-6-diaminopimelate in the cytosol. UDP-N-acetylmuramoyl-L-alanyl-D-glutamate:(L)-meso-2,6-diaminoheptanedioate gamma-ligase (ADP-forming) (EC 6.3.2.13), encoded by 2927.
- ATP + Ala-Ala + UDP-N-acetylmuramoyl-L-alanyl-D-gamma-glutamyl-meso-2-6-diaminopimelate → ADP + Phosphate + H+ + UDP-N-acetylmuramoyl-L-alanyl-D-glutamyl-6-carboxy-L-lysyl-D-alanyl- D-alanine in the cytosol. UDP-N-acetylmuramoyl-L-alanyl-D-glutamyl-meso-2,6-diaminoheptanedioate:D-alanyl-D-alanine ligase(ADP-forming) (EC 6.3.2.10, 6.3.2.15), encoded by 2926.
- H+ + meso-2,6-Diaminopimelate → CO2 + L-Lysine in the cytosol. meso-2,6-diaminoheptanedioate carboxy-lyase (L-lysine-forming) (EC 4.1.1.20), encoded by 154.
- Pyruvate + L-Aspartate4-semialdehyde ⇌ H2O + H+ + (2S,4S)-4-Hydroxy-2,3,4,5-tetrahydrodipicolinate in the cytosol. L-aspartate-4-semialdehyde hydro-lyase [adding pyruvate and cyclizing; (2S,4S)-4-hydroxy-2,3,4,5-tetrahydrodipicolinate-forming] (EC 4.3.3.7), encoded by 165 or 2122.
- H2O + NADP + tetrahydrodipicolinate ⇌ NADPH + H+ + (2S,4S)-4-Hydroxy-2,3,4,5-tetrahydrodipicolinate in the cytosol. 2,3,4,5-tetrahydrodipicolinate:NADP+ 4-oxidoreductase, encoded by 1412.
- H2O + NAD + tetrahydrodipicolinate ⇌ NADH + H+ + (2S,4S)-4-Hydroxy-2,3,4,5-tetrahydrodipicolinate in the cytosol. 2,3,4,5-tetrahydrodipicolinate:NAD+ 4-oxidoreductase (EC 1.17.1.8), encoded by 1412.
- L-2-Amino-6-oxopimelate → H2O + H+ + tetrahydrodipicolinate in the cytosol. rxn03012 (EC 3.5.99.-), no gene assigned.
- H2O + Succinyl-CoA + tetrahydrodipicolinate → CoA + N-Succinyl-L-2-amino-6-oxopimelate in the cytosol. Succinyl-CoA:2,3,4,5-tetrahydropyridine-2,6-dicarboxylate N-succinyltransferase (EC 2.3.1.117), encoded by 975.
- NADP + tetrahydrodipicolinate ⇌ NADPH + H+ + Dihydrodipicolinate in the cytosol. 2,3,4,5-Tetrahydrodipicolinate:NADP+ oxidoreductase (EC 1.3.1.26), encoded by 1412.
- 2-Oxoglutarate + L-2-Aminoadipate ⇌ L-Glutamate + 2-Oxoadipate in the cytosol. L-2-Aminoadipate:2-oxoglutarate aminotransferase (EC 2.6.1.39), no gene assigned.

Subsystem: Lysine biosynthesis